One subsystem of Serinicoccus-marinus (paromita98/RECONSTRUCTION-OF-GENOME-SCALE-METABOLIC-MODEL), a genome-scale metabolic model of Serinicoccus marinus: 7 reactions and 8 genes.

reaction | equation | compartment | EC | gene rule | PMID
3-aminopropanal:NAD+ oxidoreductase | 2 H+ + NADH + beta-Alanine <=> H2O + NAD + 3-Aminopropanal | cytosol | 1.2.1.5 | NZ_CP043808_1_1169361_1170830 or NZ_CP043808_1_118565_117186 or NZ_CP043808_1_1243230_1244666 | -
putrescine:2-oxoglutarate aminotransferase | 2-Oxoglutarate + Putrescine => L-Glutamate + 4-Aminobutanal | cytosol | 2.6.1.82 | NZ_CP043808_1_1075471_1076667 or NZ_CP043808_1_2560358_2559165 | -
5-Aminopentanoate:2-oxoglutarate aminotransferase | 2-Oxoglutarate + 5-Aminopentanoate <=> L-Glutamate + 5-Oxopentanoate | cytosol | 2.6.1.48 | NZ_CP043808_1_1075450_1076652 | -
glutarate-semialdehyde:NAD+ oxidoreductase | H2O + NAD + 5-Oxopentanoate <=> 2 H+ + NADH + Glutarate | cytosol | 1.2.1.20 | NZ_CP043808_1_1169361_1170830 or NZ_CP043808_1_118565_117198 or NZ_CP043808_1_1233613_1234986 or NZ_CP043808_1_1243230_1244666 | -
4-aminobutanal:NAD+ 1-oxidoreductase | H2O + NAD + 4-Aminobutanal => 2 H+ + NADH + GABA | cytosol | 1.2.1.3, 1.1.1.70 | NZ_CP043808_1_1169361_1170830 or NZ_CP043808_1_118565_117198 or NZ_CP043808_1_1243230_1244666 | -
rxn05118 | 4-Aminobutanal <=> H2O + 1-Pyrroline | cytosol | 2.6.1.82 | NZ_CP043808_1_1075471_1076667 or NZ_CP043808_1_2560358_2559165 | -
1-pyrroline dehydrogenase | 2 H2O + NAD + 1-Pyrroline => 2 H+ + NADH + GABA | cytosol | 1.2.1.19, 1.5.1.35 | NZ_CP043808_1_1169361_1170830 or NZ_CP043808_1_118565_117198 or NZ_CP043808_1_1243230_1244666 | -

Subsystem: L-lysine degradation I